Pathway: Metabolic pathways - Bartonella sp. JB63 (part 4 of 4)
KEGG pathway barj01100
Organism: Bartonella sp. JB63 (Prokaryotes > Bacteria > Alphaproteobacteria > Bartonella)
The steps and any description are KEGG's general ones. This genome's genes are matched to them by orthology.

Further reactions
  Itaconate <=> Itaconyl-CoA. ATP + Itaconate + CoA <=> ADP + Orthophosphate + Itaconyl-CoA (R02404, EC 6.2.1.5). Catalysed by succinyl-CoA synthetase alpha subunit: BJB63x_011880; succinyl-CoA synthetase beta subunit: BJB63x_011890.
  GTP <=> Guanosine 3'-diphosphate 5'-triphosphate. ATP + GTP <=> AMP + Guanosine 3'-diphosphate 5'-triphosphate (R00429, EC 2.7.6.5). Catalysed by GTP diphosphokinase / guanosine-3',5'-bis(diphosphate) 3'-diphosphatase: BJB63x_003660.
  Guanosine 3'-diphosphate 5'-triphosphate <=> Guanosine 3',5'-bis(diphosphate). Guanosine 3'-diphosphate 5'-triphosphate + H2O <=> Guanosine 3',5'-bis(diphosphate) + Orthophosphate (R03409, EC 3.6.1.11, 3.6.1.40). Catalysed by exopolyphosphatase / guanosine-5'-triphosphate,3'-diphosphate pyrophosphatase: BJB63x_005250.
  Guanosine 3',5'-bis(diphosphate) <=> GDP. Guanosine 3',5'-bis(diphosphate) + H2O <=> GDP + Diphosphate (R00336, EC 3.1.7.2). Catalysed by GTP diphosphokinase / guanosine-3',5'-bis(diphosphate) 3'-diphosphatase: BJB63x_003660.
  dGTP <=> dGMP. dGTP + H2O <=> dGMP + Diphosphate (R01855, EC 3.6.1.-). Catalysed by XTP/dITP diphosphohydrolase: BJB63x_012500.
  dGTP <=> Deoxyguanosine. dGTP + H2O <=> Deoxyguanosine + Triphosphate (R01856, EC 3.1.5.1). Catalysed by dGTPase: BJB63x_005120.
  Deoxyguanosine <=> dGMP. dGMP + H2O <=> Deoxyguanosine + Orthophosphate (R01968, EC 3.1.3.89). Catalysed by 5'-nucleotidase: BJB63x_003760.
  Dihydrofolate <=> Folate. Dihydrofolate + NAD+ <=> Folate + NADH + H+ (R02235, EC 1.5.1.3). Catalysed by dihydrofolate reductase: BJB63x_008250.
  Folate <=> Tetrahydrofolate. Tetrahydrofolate + 2 NAD+ <=> Folate + 2 NADH + 2 H+ (R00937, EC 1.5.1.3). Catalysed by dihydrofolate reductase: BJB63x_008250.
  Folinic acid <=> 5,10-Methenyltetrahydrofolate. ATP + Folinic acid + H+ <=> ADP + Orthophosphate + 5,10-Methenyltetrahydrofolate (R02301, EC 6.3.3.2). Catalysed by 5-formyltetrahydrofolate cyclo-ligase: BJB63x_010350.
  Tetrahydrofolate <=> 10-Formyltetrahydrofolate. L-Methionyl-tRNA + 10-Formyltetrahydrofolate <=> Tetrahydrofolate + N-Formylmethionyl-tRNA (R03940, EC 2.1.2.9). Catalysed by methionyl-tRNA formyltransferase: BJB63x_012700.
  Tetrahydrofolate <=> 5,10-Methenyltetrahydrofolate. 5'-Phosphoribosylglycinamide + 5,10-Methenyltetrahydrofolate + H2O <=> 5'-Phosphoribosyl-N-formylglycinamide + Tetrahydrofolate (R04326, EC 2.1.2.2). Catalysed by phosphoribosylglycinamide formyltransferase 1: BJB63x_005450.
  Folate <=> Tetrahydrofolate. Tetrahydrofolate + 2 NADP+ <=> Folate + 2 NADPH + 2 H+ (R00940, EC 1.5.1.3). Catalysed by dihydrofolate reductase: BJB63x_008250.
  Dihydrofolate <=> Folate. Dihydrofolate + NADP+ <=> Folate + NADPH + H+ (R02236, EC 1.5.1.3). Catalysed by dihydrofolate reductase: BJB63x_008250.
  Adenosine <=> Adenine. Adenosine + Orthophosphate <=> Adenine + alpha-D-Ribose 1-phosphate (R01561, EC 2.4.2.1). Catalysed by purine-nucleoside/S-methyl-5'-thioadenosine phosphorylase / adenosine deaminase: BJB63x_001860.
  dADP <=> dAMP. ATP + dAMP <=> ADP + dADP (R01547, EC 2.7.4.3). Catalysed by adenylate kinase: BJB63x_007600.
  dAMP <=> Deoxyadenosine. dAMP + H2O <=> Deoxyadenosine + Orthophosphate (R02088, EC 3.1.3.89). Catalysed by 5'-nucleotidase: BJB63x_003760.
  Cob(II)yrinate a,c diamide <=> Cob(I)yrinate a,c diamide. 2 Cob(II)yrinate a,c diamide + Reduced FMN <=> 2 Cob(I)yrinate a,c diamide + FMN + 2 H+ (R05218, EC 1.16.8.-). Catalysed by cob(II)yrinic acid a,c-diamide reductase: BJB63x_005420.
  Dimethylallyl diphosphate <=> tRNA containing 6-isopentenyladenosine. Dimethylallyl diphosphate + tRNA adenine <=> Diphosphate + tRNA containing 6-isopentenyladenosine (R01122, EC 2.5.1.75). Catalysed by tRNA dimethylallyltransferase: BJB63x_008210.
  D-Fructose 1-phosphate <=> Glycerone phosphate. D-Fructose 1-phosphate <=> Glycerone phosphate + D-Glyceraldehyde (R02568, EC 4.1.2.13). Catalysed by fructose-bisphosphate aldolase, class I: BJB63x_010840.
  CTP <=> CMP. CTP + H2O <=> CMP + Diphosphate (R00515, EC 3.6.1.-). Catalysed by nucleoside triphosphate pyrophosphatase: BJB63x_010290, BJB63x_012050.
  CDP <=> CMP. ATP + CMP <=> ADP + CDP (R00512, EC 2.7.4.25). Catalysed by CMP/dCMP kinase: BJB63x_012880.
  dCTP <=> dUTP. dCTP + H2O <=> dUTP + Ammonia (R02325, EC 3.5.4.13). Catalysed by dCTP deaminase: BJB63x_000850.
  dUDP <=> dUMP. ATP + dUMP <=> ADP + dUDP (R02098, EC 2.7.4.9). Catalysed by dTMP kinase: BJB63x_006040.
  L-Serine <=> Dehydroalanine. L-Serine <=> Dehydroalanine + H2O (R00590, EC 4.3.1.17). Catalysed by L-serine dehydratase: BJB63x_007320.
  L-Serine <=> 5,10-Methylenetetrahydromethanopterin. L-Serine + 5,6,7,8-Tetrahydromethanopterin <=> 5,10-Methylenetetrahydromethanopterin + Glycine + H2O (R09099, EC 2.1.2.1). Catalysed by glycine hydroxymethyltransferase: BJB63x_006720.
  N-Acetyl-D-glucosamine <=> N-Acetyl-alpha-D-glucosamine 1-phosphate. N-Acetyl-D-glucosamine + ATP <=> N-Acetyl-alpha-D-glucosamine 1-phosphate + ADP (R08968, EC 2.7.1.162, 2.7.1.-). Catalysed by N-acetylmuramate 1-kinase: BJB63x_012280.
  Chitobiose <=> N-Acetyl-D-glucosamine. Chitobiose + H2O <=> 2 N-Acetyl-D-glucosamine (R00022, EC 3.2.1.52). Catalysed by beta-N-acetylhexosaminidase: BJB63x_008920.
  Heme <=> Heme O. Heme + H2O + trans,trans-Farnesyl diphosphate <=> Heme O + Diphosphate (R07411, EC 2.5.1.141). Catalysed by heme o synthase: BJB63x_002900.
  Heme O <=> Heme A. Heme O + H2O + 2 Acceptor <=> Heme A + 2 Reduced acceptor (R07412, EC 1.17.99.9). Catalysed by heme a synthase: BJB63x_006750.
  Hydroxyproline <=> L-1-Pyrroline-3-hydroxy-5-carboxylate. Hydroxyproline + NAD+ <=> L-1-Pyrroline-3-hydroxy-5-carboxylate + NADH + H+ (R03291, EC 1.5.1.2). Catalysed by pyrroline-5-carboxylate reductase: BJB63x_001360.
  Hydroxyproline <=> L-1-Pyrroline-3-hydroxy-5-carboxylate. Hydroxyproline + NADP+ <=> L-1-Pyrroline-3-hydroxy-5-carboxylate + NADPH + H+ (R03293, EC 1.5.1.2). Catalysed by pyrroline-5-carboxylate reductase: BJB63x_001360.
  alpha-D-Ribose 1-phosphate <=> D-Ribose 5-phosphate (R01057, EC 5.4.2.2). Catalysed by phosphoglucomutase: BJB63x_009930.
  UMP <=> UTP. UTP + H2O <=> UMP + Diphosphate (R00662, EC 3.6.1.-). Catalysed by nucleoside triphosphate pyrophosphatase: BJB63x_010290, BJB63x_012050.
  Thiamin diphosphate <=> Thiamin triphosphate. Thiamin diphosphate + ADP <=> Thiamin triphosphate + AMP (R11319, EC 2.7.4.3). Catalysed by adenylate kinase: BJB63x_007600.
  Inositol 1-phosphate <=> myo-Inositol. Inositol 1-phosphate + H2O <=> myo-Inositol + Orthophosphate (R01185, EC 3.1.3.25). Catalysed by myo-inositol-1(or 4)-monophosphatase: BJB63x_000780, BJB63x_010640.
  2-Polyprenyl-6-methoxyphenol <=> 2-Polyprenyl-6-methoxy-1,4-benzoquinone. 2-Polyprenyl-6-methoxyphenol + Oxygen <=> 2-Polyprenyl-6-methoxy-1,4-benzoquinone + H2O (R08773, EC 1.14.13.-). Catalysed by 2-octaprenyl-6-methoxyphenol hydroxylase: BJB63x_006100, BJB63x_011260.
  2-Polyprenyl-6-methoxy-1,4-benzoquinone <=> 2-Polyprenyl-3-methyl-6-methoxy-1,4-benzoquinone. 2-Polyprenyl-6-methoxy-1,4-benzoquinone + S-Adenosyl-L-methionine <=> 2-Polyprenyl-3-methyl-6-methoxy-1,4-benzoquinone + S-Adenosyl-L-homocysteine (R08774). Catalysed by demethylmenaquinone methyltransferase / 2-methoxy-6-polyprenyl-1,4-benzoquinol methylase: BJB63x_012370.
  Links Ubiquinol and Ubiquinone. 2 Ubiquinol + Oxygen + 8 H+ <=> 2 Ubiquinone + 2 H2O + 8 H+ (R11335, EC 7.1.1.3). Catalysed by cytochrome o ubiquinol oxidase subunit II: BJB63x_000050; cytochrome o ubiquinol oxidase subunit I: BJB63x_000060.
  Carboxynorspermidine <=> Norspermidine. Carboxynorspermidine <=> Norspermidine + CO2 (R09082, EC 4.1.1.96). Catalysed by carboxynorspermidine decarboxylase: BJB63x_011830.
  meso-2,6-Diaminoheptanedioate <=> UDP-N-acetylmuramoyl-L-alanyl-gamma-D-glutamyl-meso-2,6-diaminopimelate. ATP + UDP-N-acetylmuramoyl-L-alanyl-D-glutamate + meso-2,6-Diaminoheptanedioate <=> ADP + Orthophosphate + UDP-N-acetylmuramoyl-L-alanyl-gamma-D-glutamyl-meso-2,6-diaminopimelate (R02788, EC 6.3.2.13). Catalysed by UDP-N-acetylmuramoyl-L-alanyl-D-glutamate--2,6-diaminopimelate ligase: BJB63x_008540.
  UDP-N-acetylmuramoyl-L-alanyl-gamma-D-glutamyl-meso-2,6-diaminopimelate <=> UDP-N-acetylmuramoyl-L-alanyl-D-glutamyl-6-carboxy-L-lysyl-D-alanyl-D-alanine. ATP + UDP-N-acetylmuramoyl-L-alanyl-gamma-D-glutamyl-meso-2,6-diaminopimelate + D-Alanyl-D-alanine <=> ADP + Orthophosphate + UDP-N-acetylmuramoyl-L-alanyl-D-glutamyl-6-carboxy-L-lysyl-D-alanyl-D-alanine (R04617, EC 6.3.2.10). Catalysed by UDP-N-acetylmuramoyl-tripeptide--D-alanyl-D-alanine ligase: BJB63x_008530.
  UDP-N-acetylmuramoyl-L-alanyl-D-glutamyl-6-carboxy-L-lysyl-D-alanyl-D-alanine <=> Undecaprenyl-diphospho-N-acetylmuramoyl-L-alanyl-D-glutamyl-meso-2,6-diaminopimeloyl-D-alanyl-D-alanine. UDP-N-acetylmuramoyl-L-alanyl-D-glutamyl-6-carboxy-L-lysyl-D-alanyl-D-alanine + di-trans,poly-cis-Undecaprenyl phosphate <=> UMP + Undecaprenyl-diphospho-N-acetylmuramoyl-L-alanyl-D-glutamyl-meso-2,6-diaminopimeloyl-D-alanyl-D-alanine (R05630, EC 2.7.8.13). Catalysed by phospho-N-acetylmuramoyl-pentapeptide-transferase: BJB63x_008520.
  Undecaprenyl-diphospho-N-acetylmuramoyl-L-alanyl-D-glutamyl-meso-2,6-diaminopimeloyl-D-alanyl-D-alanine <=> Undecaprenyl-diphospho-N-acetylmuramoyl-(N-acetylglucosamine)-L-alanyl-D-glutamyl-meso-2,6-diaminopimeloyl-D-alanyl-D-alanine. Undecaprenyl-diphospho-N-acetylmuramoyl-L-alanyl-D-glutamyl-meso-2,6-diaminopimeloyl-D-alanyl-D-alanine + UDP-N-acetyl-alpha-D-glucosamine <=> Undecaprenyl-diphospho-N-acetylmuramoyl-(N-acetylglucosamine)-L-alanyl-D-glutamyl-meso-2,6-diaminopimeloyl-D-alanyl-D-alanine + UDP (R05032, EC 2.4.1.227). Catalysed by UDP-N-acetylglucosamine--N-acetylmuramyl-(pentapeptide) pyrophosphoryl-undecaprenol N-acetylglucosamine transferase: BJB63x_008490.
  D-Glucuronolactone <=> D-Glucarate. D-Glucuronolactone + NAD+ + 2 H2O <=> D-Glucarate + NADH + H+ (R02957, EC 1.2.1.3). Catalysed by aldehyde dehydrogenase (NAD+): BJB63x_000990.
  Indole-3-acetaldehyde <=> Indole-3-acetate. Indole-3-acetaldehyde + NAD+ + H2O <=> Indole-3-acetate + NADH + H+ (R02678, EC 1.2.1.3). Catalysed by aldehyde dehydrogenase (NAD+): BJB63x_000990.
  Nicotinate D-ribonucleotide <=> Nicotinate. Nicotinate D-ribonucleotide + Diphosphate + ADP + Orthophosphate <=> Nicotinate + 5-Phospho-alpha-D-ribose 1-diphosphate + ATP + H2O + H+ (R01724, EC 6.3.4.21). Catalysed by nicotinate phosphoribosyltransferase: BJB63x_012850.
  Nicotinate <=> Nicotinamide. Nicotinamide + H2O <=> Nicotinate + Ammonia (R01268, EC 3.5.1.19). Catalysed by nicotinamidase/pyrazinamidase: BJB63x_008650.
  NAD+ <=> NADP+. ATP + NAD+ <=> ADP + NADP+ (R00104, EC 2.7.1.23). Catalysed by NAD+ kinase: BJB63x_006990.
  dGDP <=> dGMP. ATP + dGMP <=> ADP + dGDP (R02090, EC 2.7.4.8). Catalysed by guanylate kinase: BJB63x_004010.
  dCDP <=> dCMP. ATP + dCMP <=> ADP + dCDP (R01665, EC 2.7.4.25). Catalysed by CMP/dCMP kinase: BJB63x_012880.
  L-Alanine <=> D-Alanine (R00401, EC 5.1.1.1). Catalysed by alanine racemase: BJB63x_003600.
  Pyridoxal phosphate <=> Pyridoxamine phosphate. Pyridoxamine phosphate + H2O + Oxygen <=> Pyridoxal phosphate + Ammonia + Hydrogen peroxide (R00277, EC 1.4.3.5). Catalysed by pyridoxamine 5'-phosphate oxidase: BJB63x_002780.
  dTTP <=> dTMP. dTTP + H2O <=> dTMP + Diphosphate (R11323, EC 3.6.1.-). Catalysed by nucleoside triphosphate pyrophosphatase: BJB63x_010290, BJB63x_012050.
  Thymidine <=> dTMP. dTMP + H2O <=> Thymidine + Orthophosphate (R01569, EC 3.1.3.89). Catalysed by 5'-nucleotidase: BJB63x_003760.
  Biotin <=> Biotinyl-5'-AMP. ATP + Biotin <=> Diphosphate + Biotinyl-5'-AMP (R01074, EC 6.3.4.15). Catalysed by BirA family transcriptional regulator, biotin operon repressor / biotin---[acetyl-CoA-carboxylase] ligase: BJB63x_005770.
  Biotinyl-5'-AMP <=> Holo-[carboxylase]. Biotinyl-5'-AMP + Apo-[carboxylase] <=> AMP + Holo-[carboxylase] (R05145, EC 6.3.4.15). Catalysed by BirA family transcriptional regulator, biotin operon repressor / biotin---[acetyl-CoA-carboxylase] ligase: BJB63x_005770.
  HCO3- <=> CO2. HCO3- + H+ <=> CO2 + H2O (R10092, EC 4.2.1.1). Catalysed by carbonic anhydrase: BJB63x_011540.
  Tetrahydrobiopterin <=> 7,8-Dihydrobiopterin. Tetrahydrobiopterin + NADP+ <=> 7,8-Dihydrobiopterin + NADPH + H+ (R11765, EC 1.5.1.3). Catalysed by dihydrofolate reductase: BJB63x_008250.
  myo-Inositol 4-phosphate <=> myo-Inositol. myo-Inositol 4-phosphate + H2O <=> myo-Inositol + Orthophosphate (R01186, EC 3.1.3.25). Catalysed by myo-inositol-1(or 4)-monophosphatase: BJB63x_000780, BJB63x_010640.
  4-Aminobutyraldehyde <=> 4-Aminobutanoate. 4-Aminobutyraldehyde + NADP+ + H2O <=> 4-Aminobutanoate + NADPH + H+ (R01986, EC 1.2.1.3). Catalysed by aldehyde dehydrogenase (NAD+): BJB63x_000990.
  4-Aminobutyraldehyde <=> 4-Aminobutanoate. 4-Aminobutyraldehyde + NAD+ + H2O <=> 4-Aminobutanoate + NADH + H+ (R02549, EC 1.2.1.3). Catalysed by aldehyde dehydrogenase (NAD+): BJB63x_000990.
  Carboxyspermidine <=> Spermidine. Carboxyspermidine <=> Spermidine + CO2 (R09081, EC 4.1.1.96). Catalysed by carboxynorspermidine decarboxylase: BJB63x_011830.
  Creatinine <=> Creatine. Creatinine + H2O <=> Creatine (R01884, EC 3.5.2.10). Catalysed by creatinine amidohydrolase: BJB63x_008750.
  sn-Glycerol 3-phosphate <=> Glycerone phosphate. sn-Glycerol 3-phosphate + FAD <=> Glycerone phosphate + FADH2 (R00848, EC 1.1.5.3). Catalysed by glycerol-3-phosphate dehydrogenase: BJB63x_006530.
  sn-Glycerol 3-phosphate <=> 1-Acyl-sn-glycerol 3-phosphate. Acyl phosphate + sn-Glycerol 3-phosphate <=> 1-Acyl-sn-glycerol 3-phosphate + Orthophosphate (R12241, EC 2.3.1.275). Catalysed by acyl phosphate:glycerol-3-phosphate acyltransferase: BJB63x_006370.
  CDP-diacylglycerol <=> Phosphatidylglycerophosphate. CDP-diacylglycerol + sn-Glycerol 3-phosphate <=> CMP + Phosphatidylglycerophosphate (R01801, EC 2.7.8.5). Catalysed by CDP-diacylglycerol---glycerol-3-phosphate 3-phosphatidyltransferase: BJB63x_004160.
  Cardiolipin <=> Phosphatidylglycerol. Phosphatidylglycerol + Phosphatidylethanolamine <=> Cardiolipin + Ethanolamine (R11062, EC 2.7.8.-). Catalysed by cardiolipin synthase C: BJB63x_009400.
  D-Glucose 6-phosphate <=> D-Fructose 6-phosphate (R00771, EC 5.3.1.9). Catalysed by glucose-6-phosphate isomerase: BJB63x_001190.
  Cys-Gly <=> Glycine + L-Cysteine. Cys-Gly + H2O <=> L-Cysteine + Glycine (R00899, EC 3.4.11.1, 3.4.11.2). Catalysed by leucyl aminopeptidase: BJB63x_000160; aminopeptidase N: BJB63x_002550.
  Glutathione <=> R-S-Glutathione. RX + Glutathione <=> Halide + R-S-Glutathione (R03522, EC 2.5.1.18). Catalysed by glutathione S-transferase: BJB63x_001260.
  R-S-Cysteinylglycine <=> S-Substituted L-cysteine. R-S-Cysteinylglycine + H2O <=> S-Substituted L-cysteine + Glycine (R04951, EC 3.4.11.1, 3.4.11.2). Catalysed by leucyl aminopeptidase: BJB63x_000160; aminopeptidase N: BJB63x_002550.
  Glutathione disulfide <=> Glutathione. 2 Glutathione + NADP+ <=> Glutathione disulfide + NADPH + H+ (R00115, EC 1.8.1.7). Catalysed by glutathione reductase (NADPH): BJB63x_007040.
  L-Asparagine <=> L-Aspartate. L-Asparagine + H2O <=> L-Aspartate + Ammonia (R00485, EC 3.5.1.1). Catalysed by L-asparaginase: BJB63x_000180.
  ITP <=> IMP. ITP + H2O <=> IMP + Diphosphate (R00720, EC 3.6.1.66). Catalysed by XTP/dITP diphosphohydrolase: BJB63x_012500.
  ITP <=> IDP. ATP + IDP <=> ADP + ITP (R00722, EC 2.7.4.6). Catalysed by nucleoside-diphosphate kinase: BJB63x_004150.
  Acyl-[acyl-carrier protein] <=> trans-2,3-Dehydroacyl-[acyl-carrier protein]. Acyl-[acyl-carrier protein] + NADP+ <=> trans-2,3-Dehydroacyl-[acyl-carrier protein] + NADPH + H+ (R01404, EC 1.3.1.10). Catalysed by enoyl-[acyl-carrier protein] reductase I: BJB63x_000090, BJB63x_002800.
  Deoxycytidine <=> dCMP. dCMP + H2O <=> Deoxycytidine + Orthophosphate (R01664, EC 3.1.3.89). Catalysed by 5'-nucleotidase: BJB63x_003760.
  Pyridoxal <=> Pyridoxamine. Pyridoxamine + H2O + Oxygen <=> Pyridoxal + Ammonia + Hydrogen peroxide (R01710, EC 1.4.3.5). Catalysed by pyridoxamine 5'-phosphate oxidase: BJB63x_002780.
  Pyridoxal <=> Pyridoxine. Pyridoxine + Oxygen <=> Pyridoxal + Hydrogen peroxide (R01711, EC 1.4.3.5). Catalysed by pyridoxamine 5'-phosphate oxidase: BJB63x_002780.
  (R)-S-Lactoylglutathione <=> (R)-Lactate. (R)-S-Lactoylglutathione + H2O <=> Glutathione + (R)-Lactate (R01736, EC 3.1.2.6). Catalysed by hydroxyacylglutathione hydrolase: BJB63x_001940, BJB63x_011970.
  Imidazole-4-acetaldehyde <=> Imidazole-4-acetate. Imidazole-4-acetaldehyde + NAD+ + H2O <=> Imidazole-4-acetate + NADH + H+ (R04065, EC 1.2.1.3). Catalysed by aldehyde dehydrogenase (NAD+): BJB63x_000990.
  Nicotinamide D-ribonucleotide <=> NAD+. ATP + Nicotinamide D-ribonucleotide <=> Diphosphate + NAD+ (R00137, EC 2.7.7.18). Catalysed by nicotinate-nucleotide adenylyltransferase: BJB63x_009580.
  Nicotinamide D-ribonucleotide <=> Nicotinate D-ribonucleotide. Nicotinamide D-ribonucleotide + H2O <=> Nicotinate D-ribonucleotide + Ammonia (R02322, EC 3.5.1.42). Catalysed by nicotinamide-nucleotide amidase: BJB63x_004410.
  Deoxyuridine <=> dUMP. dUMP + H2O <=> Deoxyuridine + Orthophosphate (R02102, EC 3.1.3.89). Catalysed by 5'-nucleotidase: BJB63x_003760.
  beta-D-Fructose 6-phosphate <=> alpha-D-Glucose 6-phosphate. alpha-D-Glucose 6-phosphate <=> beta-D-Fructose 6-phosphate (R02740, EC 5.3.1.9). Catalysed by glucose-6-phosphate isomerase: BJB63x_001190.
  3-Oxoacyl-[acyl-carrier protein] <=> (3R)-3-Hydroxyacyl-[acyl-carrier protein]. (3R)-3-Hydroxyacyl-[acyl-carrier protein] + NADP+ <=> 3-Oxoacyl-[acyl-carrier protein] + NADPH + H+ (R02767, EC 1.1.1.100). Catalysed by 3-oxoacyl-[acyl-carrier protein] reductase: BJB63x_003970.
  (3R)-3-Hydroxyacyl-[acyl-carrier protein] <=> trans-2,3-Dehydroacyl-[acyl-carrier protein]. (3R)-3-Hydroxyacyl-[acyl-carrier protein] <=> trans-2,3-Dehydroacyl-[acyl-carrier protein] + H2O (R10208, EC 4.2.1.59). Catalysed by 3-hydroxyacyl-[acyl-carrier protein] dehydratase / trans-2-decenoyl-[acyl-carrier protein] isomerase: BJB63x_000110; 3-hydroxyacyl-[acyl-carrier-protein] dehydratase: BJB63x_007180.
  UDP-N-acetylmuramoyl-L-alanine <=> UDP-N-acetylmuramoyl-L-alanyl-D-glutamate. ATP + UDP-N-acetylmuramoyl-L-alanine + D-Glutamate <=> ADP + Orthophosphate + UDP-N-acetylmuramoyl-L-alanyl-D-glutamate (R02783, EC 6.3.2.9). Catalysed by UDP-N-acetylmuramoylalanine--D-glutamate ligase: BJB63x_008510.
  UDP-N-acetylmuramoyl-L-alanyl-gamma-D-glutamyl-L-lysine <=> UDPMurNAc(oyl-L-Ala-D-gamma-Glu-L-Lys-D-Ala-D-Ala). ATP + UDP-N-acetylmuramoyl-L-alanyl-gamma-D-glutamyl-L-lysine + D-Alanyl-D-alanine <=> ADP + Orthophosphate + UDPMurNAc(oyl-L-Ala-D-gamma-Glu-L-Lys-D-Ala-D-Ala) (R04573, EC 6.3.2.10). Catalysed by UDP-N-acetylmuramoyl-tripeptide--D-alanyl-D-alanine ligase: BJB63x_008530.
  UDPMurNAc(oyl-L-Ala-D-gamma-Glu-L-Lys-D-Ala-D-Ala) <=> MurAc(oyl-L-Ala-D-gamma-Glu-L-Lys-D-Ala-D-Ala)-diphospho-undecaprenol. UDPMurNAc(oyl-L-Ala-D-gamma-Glu-L-Lys-D-Ala-D-Ala) + di-trans,poly-cis-Undecaprenyl phosphate <=> UMP + MurAc(oyl-L-Ala-D-gamma-Glu-L-Lys-D-Ala-D-Ala)-diphospho-undecaprenol (R05629, EC 2.7.8.13). Catalysed by phospho-N-acetylmuramoyl-pentapeptide-transferase: BJB63x_008520.
  MurAc(oyl-L-Ala-D-gamma-Glu-L-Lys-D-Ala-D-Ala)-diphospho-undecaprenol <=> Undecaprenyl-diphospho-N-acetylmuramoyl-(N-acetylglucosamine)-L-alanyl-gamma-D-glutamyl-L-lysyl-D-alanyl-D-alanine. MurAc(oyl-L-Ala-D-gamma-Glu-L-Lys-D-Ala-D-Ala)-diphospho-undecaprenol + UDP-N-acetyl-alpha-D-glucosamine <=> Undecaprenyl-diphospho-N-acetylmuramoyl-(N-acetylglucosamine)-L-alanyl-gamma-D-glutamyl-L-lysyl-D-alanyl-D-alanine + UDP (R05662, EC 2.4.1.227). Catalysed by UDP-N-acetylglucosamine--N-acetylmuramyl-(pentapeptide) pyrophosphoryl-undecaprenol N-acetylglucosamine transferase: BJB63x_008490.
  XTP <=> Xanthosine 5'-phosphate. XTP + H2O <=> Xanthosine 5'-phosphate + Diphosphate (R02720, EC 3.6.1.66). Catalysed by XTP/dITP diphosphohydrolase: BJB63x_012500.
  Pantetheine <=> Pantetheine 4'-phosphate. ATP + Pantetheine <=> ADP + Pantetheine 4'-phosphate (R02971, EC 2.7.1.33). Catalysed by type I pantothenate kinase: BJB63x_000170.
  UDP-N-acetylmuramoyl-L-alanine <=> UDP-N-acetylmuramate. ATP + UDP-N-acetylmuramate + L-Alanine <=> ADP + Orthophosphate + UDP-N-acetylmuramoyl-L-alanine (R03193, EC 6.3.2.8). Catalysed by UDP-N-acetylmuramate--alanine ligase: BJB63x_008480.
  4-Trimethylammoniobutanal <=> 4-Trimethylammoniobutanoate. 4-Trimethylammoniobutanal + NAD+ + H2O <=> 4-Trimethylammoniobutanoate + NADH + H+ (R03283, EC 1.2.1.3). Catalysed by aldehyde dehydrogenase (NAD+): BJB63x_000990.
  2',3'-Cyclic AMP <=> 3'-AMP. 2',3'-Cyclic AMP + H2O <=> 3'-AMP (R03537, EC 3.1.4.16). Catalysed by 2',3'-cyclic-nucleotide 2'-phosphodiesterase: BJB63x_010360.
  2',3'-Cyclic UMP <=> 3'-UMP. 2',3'-Cyclic UMP + H2O <=> 3'-UMP (R03538, EC 3.1.4.16). Catalysed by 2',3'-cyclic-nucleotide 2'-phosphodiesterase: BJB63x_010360.
  Carbamate <=> Carbamoyl phosphate. ATP + Carbamate <=> ADP + Carbamoyl phosphate (R01395, EC 6.3.5.5). Catalysed by carbamoyl-phosphate synthase large subunit: BJB63x_002060; carbamoyl-phosphate synthase small subunit: BJB63x_002070.
  L-Selenocysteine <=> L-Alanine + Hydrogen selenide. L-Selenocysteine + Reduced acceptor <=> Hydrogen selenide + L-Alanine + Acceptor (R03599, EC 4.4.1.16). Catalysed by cysteine desulfurase / selenocysteine lyase: BJB63x_006170.
  Glutaminyl-tRNA <=> L-Glutamyl-tRNA(Gln). Glutaminyl-tRNA + L-Glutamate + Orthophosphate + ADP <=> L-Glutamyl-tRNA(Gln) + L-Glutamine + ATP + H2O (R03905, EC 6.3.5.7). Catalysed by aspartyl-tRNA(Asn)/glutamyl-tRNA(Gln) amidotransferase subunit A: BJB63x_006310; aspartyl-tRNA(Asn)/glutamyl-tRNA(Gln) amidotransferase subunit B: BJB63x_004550; aspartyl-tRNA(Asn)/glutamyl-tRNA(Gln) amidotransferase subunit C: BJB63x_006320.
  2',3'-Cyclic CMP <=> 3'-CMP. 2',3'-Cyclic CMP + H2O <=> 3'-CMP (R03929, EC 3.1.4.16). Catalysed by 2',3'-cyclic-nucleotide 2'-phosphodiesterase: BJB63x_010360.
  5-Hydroxyindoleacetaldehyde <=> 5-Hydroxyindoleacetate. 5-Hydroxyindoleacetaldehyde + NAD+ + H2O <=> 5-Hydroxyindoleacetate + H+ + NADH (R04903, EC 1.2.1.3). Catalysed by aldehyde dehydrogenase (NAD+): BJB63x_000990.
  L-Selenomethionine <=> Selenomethionyl-tRNA(Met). ATP + L-Selenomethionine + tRNA(Met) <=> AMP + Diphosphate + Selenomethionyl-tRNA(Met) (R04773, EC 6.1.1.10). Catalysed by methionyl-tRNA synthetase: BJB63x_006060.
  2',3'-Cyclic GMP <=> Guanosine 3'-phosphate. 2',3'-Cyclic GMP + H2O <=> Guanosine 3'-phosphate (R05135, EC 3.1.4.16). Catalysed by 2',3'-cyclic-nucleotide 2'-phosphodiesterase: BJB63x_010360.
  trans-3-Chloroacrylic acid <=> trans-3-Chloroallyl aldehyde. trans-3-Chloroallyl aldehyde + H2O <=> trans-3-Chloroacrylic acid + 2 H+ (R05237, EC 1.2.1.3). Catalysed by aldehyde dehydrogenase (NAD+): BJB63x_000990.
  cis-3-Chloroacrylic acid <=> cis-3-Chloroallyl aldehyde. cis-3-Chloroallyl aldehyde + H2O <=> cis-3-Chloroacrylic acid + 2 H+ (R05238, EC 1.2.1.3). Catalysed by aldehyde dehydrogenase (NAD+): BJB63x_000990.
  Chloroacetic acid <=> Chloroacetaldehyde. Chloroacetaldehyde + NAD+ + H2O <=> Chloroacetic acid + NADH + H+ (R05286, EC 1.2.1.3). Catalysed by aldehyde dehydrogenase (NAD+): BJB63x_000990.
  (S)-2-Aminobutanoate <=> 2-Oxobutanoate. (S)-2-Aminobutanoate + 2-Oxoglutarate <=> 2-Oxobutanoate + L-Glutamate (R10991, EC 2.6.1.42). Catalysed by branched-chain amino acid aminotransferase: BJB63x_005080.
  (S)-2-Aminobutanoate <=> gamma-L-Glutamyl-L-2-aminobutyrate. ATP + L-Glutamate + (S)-2-Aminobutanoate <=> ADP + Orthophosphate + gamma-L-Glutamyl-L-2-aminobutyrate (R10993, EC 6.3.2.2). Catalysed by glutamate---cysteine ligase: BJB63x_001120.
  gamma-L-Glutamyl-L-2-aminobutyrate <=> Ophthalmate. ATP + gamma-L-Glutamyl-L-2-aminobutyrate + Glycine <=> ADP + Orthophosphate + Ophthalmate (R10994, EC 6.3.2.3). Catalysed by glutathione synthase: BJB63x_000540.
  H. pylori KDO2-lipid IVA <=> Stearoyl-KDO2-lipid IVA. Octadecanoyl-[acyl-carrier protein] + H. pylori KDO2-lipid IVA <=> Stearoyl-KDO2-lipid IVA + Acyl-carrier protein (R12193, EC 2.3.1.-). Catalysed by Kdo2-lipid IVA lauroyltransferase/acyltransferase: BJB63x_006850.
  Acyl-[acyl-carrier protein] <=> Acyl phosphate. Acyl-[acyl-carrier protein] + Orthophosphate <=> Acyl phosphate + Acyl-carrier protein (R12240, EC 2.3.1.274). Catalysed by phosphate acyltransferase: BJB63x_006640.
  Acyl-[acyl-carrier protein] + Malonyl-[acyl-carrier protein] <=> 3-Oxoacyl-[acyl-carrier protein] + CO2 + Acyl-carrier protein (R02768, EC 2.3.1.179, 2.3.1.41). Catalysed by 3-oxoacyl-[acyl-carrier-protein] synthase I: BJB63x_000100; 3-oxoacyl-[acyl-carrier-protein] synthase II: BJB63x_003990, BJB63x_006820, BJB63x_006830.

Other genes on the map
  BJB63x_001770: ubiquinol-cytochrome c reductase cytochrome c1 subunit [K00413]
  BJB63x_009120: ATP synthase F0 subcomplex A subunit [K02108]
  BJB63x_009140: F-type H+-transporting ATPase subunit b [K02109]
  BJB63x_009150: F-type H+-transporting ATPase subunit b [K02109]
  BJB63x_009130: ATP synthase F0 subcomplex C subunit [K02110]
  BJB63x_011080: ATP synthase F1 subcomplex alpha subunit [K02111; EC 7.1.2.2, 7.2.2.1]
  BJB63x_011060: F-type H+-transporting ATPase subunit beta [K02112; EC 7.1.2.2, 7.2.2.1]
  BJB63x_011090: ATP synthase F1 subcomplex delta subunit [K02113]
  BJB63x_011050: ATP synthase F1 subcomplex epsilon subunit [K02114]
  BJB63x_011070: F-type H+-transporting ATPase subunit gamma [K02115]
  BJB63x_000070: cytochrome bo3 quinol oxidase subunit 3 [K02299]
  BJB63x_000080: cytochrome o ubiquinol oxidase operon protein cyoD [K02300]
  BJB63x_008550: cell division protein FtsI (penicillin-binding protein 3) [K03587; EC 3.4.16.4]
  BJB63x_002410: penicillin-binding protein 1A [K05366; EC 2.4.99.28, 3.4.16.4]
  BJB63x_005880: penicillin-binding protein 1A [K05366; EC 2.4.99.28, 3.4.16.4]
  BJB63x_006030: D-alanyl-D-alanine carboxypeptidase (penicillin-binding protein 5/6) [K07258; EC 3.4.16.4]
  BJB63x_007300: penicillin-binding protein 6, Serine peptidase, MEROPS family S11 [K07258; EC 3.4.16.4]
  BJB63x_000490: cytochrome c [K08738]

Modules complete in this genome
  Ornithine biosynthesis, glutamate => ornithine (M00028)
  De novo purine biosynthesis, PRPP + glutamine => IMP (M00048)
  Adenine ribonucleotide biosynthesis, IMP => ADP,ATP (M00049)
  Guanine ribonucleotide biosynthesis, IMP => GDP,GTP (M00050)
  Pyrimidine ribonucleotide biosynthesis, UMP => UDP/UTP,CDP/CTP (M00052)
  Deoxyribonucleotide biosynthesis, ADP/GDP/CDP/UDP => dATP/dGTP/dCTP/dUTP (M00053)
  NADH:quinone oxidoreductase, prokaryotes (M00144)
  Succinate dehydrogenase, prokaryotes (M00149)
  Citrate cycle, first carbon oxidation, oxaloacetate => 2-oxoglutarate (M00010)
  Citrate cycle, second carbon oxidation, 2-oxoglutarate => oxaloacetate (M00011)
  PRPP biosynthesis, ribose-5P => PRPP (M00005)
  Glutathione biosynthesis, glutamate => glutathione (M00118)
  Pentose phosphate pathway, non-oxidative phase, fructose-6P => ribose-5P (M00007)
  Citrate cycle (TCA cycle, Krebs cycle) (M00009)
  Proline biosynthesis, glutamate => proline (M00015)
  Lysine biosynthesis, succinyl-DAP pathway, aspartate => lysine (M00016)
  Coenzyme A biosynthesis, pantothenate => CoA (M00120)
  Glycine cleavage system (M00621)
  Cytochrome o ubiquinol oxidase (M00417)
  F-type ATPase, prokaryotes and chloroplasts (M00157)
  Fatty acid biosynthesis, initiation (M00082)
  Fatty acid biosynthesis, elongation (M00083)
  Pyruvate oxidation, pyruvate => acetyl-CoA (M00307)
  Phosphatidylethanolamine (PE) biosynthesis, PA => PS => PE (M00093)
  CAM (Crassulacean acid metabolism), light (M00169)
  Arginine biosynthesis, ornithine => arginine (M00844)
  Lipoic acid biosynthesis, plants and bacteria, octanoyl-ACP => dihydrolipoyl-E2/H (M00881)
  Pyrimidine deoxyribonucleotide biosynthesis, UDP => dTTP (M00938)
  UDP-GlcNAc biosynthesis, prokaryotes, Fru-6P => UDP-GlcNAc (M00909)
  UDP-MurNAc biosynthesis, Fru-6P => UDP-MurNAc (M00995)

Related pathways
  Glycolysis / Gluconeogenesis; Citrate cycle (TCA cycle); Pentose phosphate pathway; Pentose and glucuronate interconversions; Fructose and mannose metabolism; Galactose metabolism; Fatty acid biosynthesis; Ubiquinone and other terpenoid-quinone biosynthesis; Oxidative phosphorylation; Arginine biosynthesis; Purine metabolism; Pyrimidine metabolism; Alanine, aspartate and glutamate metabolism; Glycine, serine and threonine metabolism; Monobactam biosynthesis; Cysteine and methionine metabolism; Valine, leucine and isoleucine degradation; Valine, leucine and isoleucine biosynthesis; Lysine biosynthesis; Lysine degradation; Arginine and proline metabolism; Carbapenem biosynthesis; Tryptophan metabolism; Phenylalanine, tyrosine and tryptophan biosynthesis; beta-Alanine metabolism; Selenocompound metabolism; Cyanoamino acid metabolism; D-Amino acid metabolism; Glutathione metabolism; Starch and sucrose metabolism; Amino sugar and nucleotide sugar metabolism; Streptomycin biosynthesis; Lipopolysaccharide biosynthesis; O-Antigen nucleotide sugar biosynthesis; Peptidoglycan biosynthesis; Teichoic acid biosynthesis; Glycerolipid metabolism; Inositol phosphate metabolism; Glycerophospholipid metabolism; Pyruvate metabolism; Chloroalkane and chloroalkene degradation; Glyoxylate and dicarboxylate metabolism; Propanoate metabolism; One carbon pool by folate; Methane metabolism; Carbon fixation by Calvin cycle; Other carbon fixation pathways; Thiamine metabolism; Riboflavin metabolism; Vitamin B6 metabolism; Nicotinate and nicotinamide metabolism; Pantothenate and CoA biosynthesis; Biotin metabolism; Lipoic acid metabolism; Folate biosynthesis; Porphyrin metabolism; Terpenoid backbone biosynthesis; Nitrogen metabolism
